Sphingolipid metabolism in Saccharomyces cerevisiae S288C
Subsystem of Model Exported from COBRA Toolbox (hongzhonglu/yeast_GEM_multi_omics_analysis), a genome-scale metabolic model of Saccharomyces cerevisiae S288C. It holds 6 reactions and 2 genes.

- ceramide-2 (C24) + H2O -> lignoceric acid + phytosphingosine in the cytoplasm. dihydroceramidase, encoded by YDC1. model.S(611,299) curated (PR #222)
- lignoceric acid + sphinganine <-> ceramide-1 (C24) + H2O in the cytoplasm. dihydroceramidase, encoded by YDC1. model.S(611,297) curated (PR #222)
- ceramide-2 (C26) + H2O -> cerotic acid + phytosphingosine in the cytoplasm. dihydroceramidase, encoded by YDC1. model.S(611,300) curated (PR #222)
- cerotic acid + sphinganine <-> ceramide-1 (C26) + H2O in the cytoplasm. dihydroceramidase, encoded by YDC1. model.S(611,298) curated (PR #222)
- H2O + NAD + 2-Propynal <-> 2 H+ + NADH + Propynoate in the cytoplasm. 2-Propyn-1-al:NAD+ oxidoreductase, encoded by HFD1. added after new annotation (PR #142)
- H2O + NAD + 3alpha,7alpha-Dihydroxy-5beta-cholestan-26-al <-> 2 H+ + NADH + 3alpha,7alpha-Dihydroxy-5beta-cholestanate in the cytoplasm. 3alpha,7alpha-Dihydroxy-5beta-cholestan-26-al:NAD+ oxidoreductase, encoded by HFD1. added after new annotation (PR #142)

Genes: YDC1, HFD1